AGORA2 Helicobacter pylori Hp H 41: genome-scale metabolic model of Helicobacter pylori Hp H 41 (version 2.01)
AGORA2 reconstructs the metabolism of human-associated microbes: drafts from KBase/ModelSEED refined with the DEMETER pipeline (Heinken et al. 2023, PMID 36658342).

The model has 1287 reactions, 1334 metabolites and 628 genes. Metabolites by compartment: cytoplasm 1114, extracellular 110, periplasm 110.
Reactions are grouped by the subsystem they have in other AGORA2 strains.

Subsystems (reactions, genes):
- Transport, periplasmatic: 211, 0
- Glycerophospholipid metabolism: 148, 34
- Exchange/demand reaction: 124, 107
- Fatty acid synthesis: 99, 6
- Nucleotide interconversion: 52, 28
- Cell wall biosynthesis: 35, 26
- Lipopolysaccharide biosynthesis: 31, 20
- Folate metabolism: 25, 20
- Arginine and proline metabolism: 24, 32
- Glycolysis/gluconeogenesis: 20, 19
- Pentose phosphate pathway: 20, 17
- Ubiquinone and other terpenoid-quinone biosynthesis: 19, 8
- Peptide metabolism: 18, 3
- Xenobiotics metabolism: 18, 10
- Valine, leucine, and isoleucine metabolism: 15, 8
- Citric acid cycle: 15, 16
- Glycine, serine, alanine, and threonine metabolism: 15, 17
- NAD metabolism: 15, 12
- Terpenoid backbone biosynthesis: 14, 9
- Lysine metabolism: 13, 17
- Tryptophan metabolism: 13, 21
- Methionine and cysteine metabolism: 13, 12
- Flavonoid, isoflavonoid, and polyphenol metabolism: 13, 9
- Vitamin B6 metabolism: 12, 13
- CoA synthesis: 11, 10
- Purine synthesis: 11, 6
- Miscellaneous: 11, 22
- Vitamin B2 metabolism: 11, 10
- Purine catabolism: 10, 11
- Vitamin B12 metabolism: 10, 1
- Pyruvate metabolism: 10, 18
- Aminosugar metabolism: 10, 12
- Alanine and aspartate metabolism: 10, 10
- Phenylalanine metabolism: 10, 12
- Fatty acid oxidation: 9, 7
- Pyrimidine synthesis: 9, 11
- Fructose and mannose metabolism: 9, 11
- Glutathione metabolism: 8, 6
- Biotin metabolism: 8, 8
- Heme synthesis: 8, 8
- Pyrimidine catabolism: 7, 6
- Propanoate metabolism: 7, 10
- Glutamate metabolism: 7, 8
- Thiamine metabolism: 7, 14
- Pentose and glucuronate interconversions: 6, 7
- Respiration: 6, 6
- Tyrosine metabolism: 5, 6
- Sulfur metabolism: 5, 9
- Urea cycle: 5, 8
- Nucleotide sugar metabolism: 4, 2
- Phenylpropanoid biosynthesis: 4, 2
- Drug metabolism: 4, 1
- Galactose metabolism: 4, 9
- Cholesterol metabolism: 4, 3
- O-glycan degradation: 4, 1
- Vitamin A metabolism: 4, 5
- Beta-alanine metabolism: 3, 4
- N-glycan degradation: 3, 3
- Bile acid metabolism: 3, 1
- Tetrahydrobiopterin metabolism: 3, 2
- Methane metabolism: 3, 2
- Inositol phosphate metabolism: 3, 4
- ROS detoxification: 3, 7
- Ascorbate and aldarate metabolism: 2, 3
- Zeatin biosynthesis: 2, 2
- Aminobenzoate degradation: 2, 2
- Nucleotide salvage pathway: 2, 3
- Atrazine degradation: 2, 2
- Oxidative phosphorylation: 2, 3
- Squalene and cholesterol synthesis: 2, 3
- tRNA Charging: 2, 3
- Glyoxylate and dicarboxylate metabolism: 2, 1
- Selenoamino acid metabolism: 2, 2
- Histidine metabolism: 2, 3
- Taurine and hypotaurine metabolism: 2, 4
- Histone phosphorylation: 2, 4
- Limonene and pinene degradation: 2, 2
- Unassigned: 2, 1
- Benzoate degradation: 1, 1
- Butanoate metabolism: 1, 1
- Carbon fixation pathways in prokaryotes: 1, 2
- Plant polysaccharide degradation: 1, 1
- Transport, extracellular: 1, 0
- C5-branched dibasic acid metabolism: 1, 2
- Geraniol degradation: 1, 2
- Sphingolipid metabolism: 1, 2
- Naphthalene degradation: 1, 1
- Cyanoamino acid metabolism: 1, 2
- Starch and sucrose metabolism: 1, 1
- Isoquinoline alkaloid biosynthesis: 1, 1
- Others: 1, 2
- CoA catabolism: 1, 1
- Bile acid synthesis: 1, 2
- Reactions with no subsystem: 1, 0